Oxidative phosphorylation - Exiguobacterium sp. Helios
KEGG pathway exh00190
Organism: Exiguobacterium sp. Helios (Prokaryotes > Bacteria > Bacilli > Exiguobacterium)
Projected from a reference pathway through KEGG orthologs, so not all of it need apply to this organism.
Only part of this genome's gene assignments is listed here.
Class: Metabolism > Energy metabolism

## Reactions
- Succinate + Quinone => Fumarate + Hydroquinone. Quinone + Succinate <=> Hydroquinone + Fumarate (R02164, EC 1.3.5.1). Catalysed by succinate dehydrogenase flavoprotein subunit: sdhA (HNY42_12575); succinate dehydrogenase iron-sulfur subunit: sdhB (HNY42_12570); succinate dehydrogenase cytochrome b subunit: HNY42_12580.

## Other genes on the map
- atpB (HNY42_15095): F-type H+-transporting ATPase subunit a [K02108]
- atpF (HNY42_15085): F-type H+-transporting ATPase subunit b [K02109]
- atpE (HNY42_15090): F-type H+-transporting ATPase subunit c [K02110]
- atpD (HNY42_15065): F-type H+/Na+-transporting ATPase subunit beta [K02112; EC 7.1.2.2, 7.2.2.1]
- HNY42_11745: heme A synthase [K02259; EC 1.17.99.9]
- ppaX (HNY42_13835): pyrophosphatase PpaX [K06019; EC 3.6.1.1]

## Modules complete in this genome
- F-type ATPase, prokaryotes and chloroplasts (M00157)
